Fatty acid activation in an organism or community that the file does not name
Subsystem of SRR9205910.asm1 (Gibbons-Lab/2021_microbiome_course_data), a genome-scale metabolic model of an organism or community that the file does not name. It holds 5 reactions and 5 genes.
The model file names no subsystems; reactions are grouped by the subsystem or pathway that their identifiers have in BiGG, VMH, KEGG or MetaCyc, so a group may be only a fragment of its pathway.

1. Fatty acid  CoA ligase  hexadecanoate, EC 6.2.1.3
   ATP + CoA + Hexadecanoate (n-C16:0) -> AMP + Palmitoyl-CoA (n-C16:0CoA) + Diphosphate  (cytosol)
   Genes: k141_1_140 or k141_45_32 or k141_46_121 or k141_48_73 or k141_63_74
   Rhea 30751, 30752; KEGG R01280; MetaNetX MNXR99153

2. Fatty acid  CoA ligase  hexadecenoate
   ATP + CoA + Hexadecenoate (n-C16:1) -> AMP + Hexadecenoyl-CoA (n-C16:1CoA) + Diphosphate  (cytosol)
   Genes: k141_1_140 or k141_45_32 or k141_46_121 or k141_48_73 or k141_63_74
   MetaNetX MNXR99156

3. Fatty acid  CoA ligase  octadecanoate, EC 6.2.1.3
   ATP + CoA + Octadecanoate (n-C18:0) -> AMP + Diphosphate + Stearoyl-CoA (n-C18:0CoA)  (cytosol)
   Genes: k141_45_32 or k141_46_121 or k141_48_73 or k141_63_74
   Rhea 33615, 33616; MetaNetX MNXR99164

4. Fatty acid  CoA ligase  octadecenoate
   ATP + CoA + Octadecenoate (n-C18:1) -> AMP + Octadecenoyl-CoA (n-C18:1CoA) + Diphosphate  (cytosol)
   Genes: k141_1_140 or k141_45_32 or k141_46_121 or k141_48_73 or k141_63_74
   MetaNetX MNXR99168

5. Fatty-acid--CoA ligase (octanoate), EC 6.2.1.3
   ATP + CoA + Octanoate (n-C8:0) -> AMP + Octanoyl-CoA (n-C8:0CoA) + Diphosphate  (cytosol)
   Genes: k141_46_121 or k141_48_73 or k141_63_74
   Rhea 33631, 33632; MetaNetX MNXR99205